A KEGG organism pathway
Organism: Sphingomonas sp. FARSPH (Prokaryotes > Bacteria > Alphaproteobacteria > Sphingomonas)
The steps and any description are KEGG's general ones. This genome's genes are matched to them by orthology.

Reaction sequence 1
Step 1: L-Aspartate => 4-Phospho-L-aspartate. ATP + L-Aspartate <=> ADP + 4-Phospho-L-aspartate (R00480, EC 2.7.2.4). Catalysed by aspartate kinase: DM480_05180.
Step 2: 4-Phospho-L-aspartate => L-Aspartate 4-semialdehyde. L-Aspartate 4-semialdehyde + Orthophosphate + NADP+ <=> 4-Phospho-L-aspartate + NADPH + H+ (R02291, EC 1.2.1.11). Catalysed by aspartate-semialdehyde dehydrogenase: DM480_12285.
Step 3: L-Aspartate 4-semialdehyde <=> L-Homoserine. L-Homoserine + NAD+ <=> L-Aspartate 4-semialdehyde + NADH + H+ (R01773, EC 1.1.1.3). Catalysed by homoserine dehydrogenase: DM480_09805. Alternatively: L-Homoserine + NADP+ <=> L-Aspartate 4-semialdehyde + NADPH + H+ (R01775, EC 1.1.1.3). Catalysed by homoserine dehydrogenase: DM480_09805.
Step 4: L-Homoserine => O-Phospho-L-homoserine. ATP + L-Homoserine <=> ADP + O-Phospho-L-homoserine (R01771, EC 2.7.1.39). Catalysed by homoserine kinase type II: thrB (DM480_03360).
Step 5: O-Phospho-L-homoserine => L-Threonine. O-Phospho-L-homoserine + H2O <=> L-Threonine + Orthophosphate (R01466, EC 4.2.3.1). Catalysed by threonine synthase: DM480_03630, DM480_05305.

Reaction sequence 2
Step 1: 3-Phospho-D-glycerate <=> 3-Phosphonooxypyruvate. 3-Phospho-D-glycerate + NAD+ <=> 3-Phosphonooxypyruvate + NADH + H+ (R01513, EC 1.1.1.95). Catalysed by D-3-phosphoglycerate dehydrogenase / 2-oxoglutarate reductase: DM480_04775, DM480_09255.
Step 2: 3-Phosphonooxypyruvate <=> O-Phospho-L-serine. O-Phospho-L-serine + 2-Oxoglutarate <=> 3-Phosphonooxypyruvate + L-Glutamate (R04173, EC 2.6.1.52). Catalysed by phosphoserine aminotransferase: DM480_09250.
Step 3: O-Phospho-L-serine => L-Serine. O-Phospho-L-serine + H2O <=> L-Serine + Orthophosphate (R00582, EC 3.1.3.3). Catalysed by phosphoserine phosphatase: serB (DM480_01365).

Reaction sequence 3
Step 1: Glycine + Lipoylprotein <=> [Protein]-S8-aminomethyldihydrolipoyllysine + CO2 (R03425, EC 1.4.4.2). Catalysed by glycine cleavage system P protein (glycine dehydrogenase) subunit 1: DM480_03330; glycine cleavage system P protein (glycine dehydrogenase) subunit 2: DM480_03325.
Step 2: [Protein]-S8-aminomethyldihydrolipoyllysine + Tetrahydrofolate <=> Dihydrolipoylprotein + 5,10-Methylenetetrahydrofolate + Ammonia (R04125, EC 2.1.2.10). Catalysed by glycine cleavage system T protein (aminomethyltransferase): DM480_03340.
Step 3: Dihydrolipoylprotein => Lipoylprotein. Dihydrolipoylprotein + NAD+ <=> Lipoylprotein + NADH + H+ (R03815, EC 1.8.1.4). Catalysed by dihydrolipoyl dehydrogenase: lpdA (DM480_02875), lpdA (DM480_11240).
Step 4: From the substrate of step 2: Glycine + Tetrahydrofolate => Ammonia + 5,10-Methylenetetrahydrofolate. Glycine + Tetrahydrofolate + NAD+ <=> 5,10-Methylenetetrahydrofolate + Ammonia + CO2 + NADH + H+ (R01221, EC 1.4.1.27). Catalysed by glycine cleavage system P protein (glycine dehydrogenase) subunit 1: DM480_03330; glycine cleavage system P protein (glycine dehydrogenase) subunit 2: DM480_03325; dihydrolipoyl dehydrogenase: lpdA; glycine cleavage system T protein (aminomethyltransferase): DM480_03340; glycine cleavage system H protein: gcvH (DM480_03335).

Further reactions
Glycine <=> L-Serine. 5,10-Methylenetetrahydrofolate + Glycine + H2O <=> Tetrahydrofolate + L-Serine (R00945, EC 2.1.2.1). Catalysed by glycine hydroxymethyltransferase: glyA (DM480_04250).
L-Serine => Pyruvate. L-Serine <=> Pyruvate + Ammonia (R00220, EC 4.3.1.17, 4.3.1.19). Catalysed by L-serine dehydratase: DM480_01660; threonine dehydratase: DM480_00860, DM480_02995.
L-Threonine <=> Glycine. L-Threonine <=> Glycine + Acetaldehyde (R00751, EC 4.1.2.48). Catalysed by threonine aldolase: DM480_00975, DM480_08250.
Aminoacetone => Methylglyoxal. Aminoacetone + H2O + Oxygen <=> Methylglyoxal + Ammonia + Hydrogen peroxide (R02529, EC 1.4.3.4). Catalysed by monoamine oxidase: DM480_00785, DM480_04820.
Glycine => 5-Aminolevulinate. Succinyl-CoA + Glycine <=> 5-Aminolevulinate + CoA + CO2 (R00830, EC 2.3.1.37). Catalysed by 5-aminolevulinate synthase: hemA (DM480_04265).
Glycine <=> L-Allothreonine. L-Allothreonine <=> Glycine + Acetaldehyde (R06171, EC 4.1.2.48). Catalysed by threonine aldolase: DM480_00975, DM480_08250.
L-Threonine => 2-Oxobutanoate. L-Threonine <=> 2-Oxobutanoate + Ammonia (R00996, EC 4.3.1.19). Catalysed by threonine dehydratase: DM480_00860, DM480_02995.
L-Serine => Phosphatidylserine. CDP-diacylglycerol + L-Serine <=> CMP + Phosphatidylserine (R01800, EC 2.7.8.8). Catalysed by CDP-diacylglycerol---serine O-phosphatidyltransferase: DM480_12990, DM480_13740.
L-Serine => L-Tryptophan. L-Serine + Indoleglycerol phosphate <=> L-Tryptophan + D-Glyceraldehyde 3-phosphate + H2O (R02722, EC 4.2.1.20). Catalysed by tryptophan synthase alpha chain: DM480_15330; tryptophan synthase beta chain: trpB (DM480_15325).
2-Phospho-D-glycerate <=> 3-Phospho-D-glycerate (R01518, EC 5.4.2.11). Catalysed by 2,3-bisphosphoglycerate-dependent phosphoglycerate mutase: DM480_08515.

Name of this pathway: Glycine, serine and threonine metabolism - Sphingomonas sp. FARSPH
KEGG pathway sphf00260
Class: Metabolism > Amino acid metabolism

Modules complete in this genome
Serine biosynthesis, glycerate-3P => serine (M00020)
Threonine biosynthesis, aspartate => homoserine => threonine (M00018)
Glycine cleavage system (M00621)
